2-Oxocarboxylic acid metabolism - Salinimonas iocasae
KEGG pathway salk01210
Organism: Salinimonas iocasae (Prokaryotes > Bacteria > other Gammaproteobacteria > Salinimonas)
Genes are placed on KEGG's reference pathway by orthology. The organism may not use every step.
Class: Pathway map

Valine/isoleucine biosynthesis, pyruvate => valine / 2-oxobutanoate => isoleucine (module M00019, complete in this genome):
1. Pyruvate => (S)-2-Acetolactate. (S)-2-Acetolactate + CO2 <=> 2 Pyruvate (R00226, EC 2.2.1.6). Catalysed by acetolactate synthase I/II/III large subunit: FBQ74_01700, FBQ74_15375; acetolactate synthase I/III small subunit: ilvN (FBQ74_15370).
2. (S)-2-Acetolactate <=> 3-Hydroxy-3-methyl-2-oxobutanoic acid (R05071, EC 1.1.1.86). Catalysed by ketol-acid reductoisomerase: ilvC (FBQ74_16905).
3. 3-Hydroxy-3-methyl-2-oxobutanoic acid => (R)-2,3-Dihydroxy-3-methylbutanoate. (R)-2,3-Dihydroxy-3-methylbutanoate + NADP+ <=> 3-Hydroxy-3-methyl-2-oxobutanoic acid + NADPH + H+ (R04440, EC 1.1.1.86). Catalysed by ketol-acid reductoisomerase: ilvC.
  Alternative to steps 2-3: (S)-2-Acetolactate => (R)-2,3-Dihydroxy-3-methylbutanoate. (R)-2,3-Dihydroxy-3-methylbutanoate + NADP+ <=> (S)-2-Acetolactate + NADPH + H+ (R04439, EC 1.1.1.86). Catalysed by ketol-acid reductoisomerase: ilvC.
4. (R)-2,3-Dihydroxy-3-methylbutanoate => 3-Methyl-2-oxobutanoic acid. (R)-2,3-Dihydroxy-3-methylbutanoate <=> 3-Methyl-2-oxobutanoic acid + H2O (R04441, EC 4.2.1.9). Catalysed by dihydroxy-acid dehydratase: ilvD (FBQ74_16880).
5. 3-Methyl-2-oxobutanoic acid <=> L-Valine. L-Valine + 2-Oxoglutarate <=> 3-Methyl-2-oxobutanoic acid + L-Glutamate (R01214, EC 2.6.1.42). Catalysed by branched-chain amino acid aminotransferase: FBQ74_16885.
6. New starting compound: 2-Oxobutanoate => (S)-2-Aceto-2-hydroxybutanoate. Pyruvate + 2-Oxobutanoate <=> (S)-2-Aceto-2-hydroxybutanoate + CO2 (R08648, EC 2.2.1.6). Catalysed by acetolactate synthase I/II/III large subunit: FBQ74_01700, FBQ74_15375; acetolactate synthase I/III small subunit: ilvN.
7. (S)-2-Aceto-2-hydroxybutanoate <=> (R)-3-Hydroxy-3-methyl-2-oxopentanoate (R05069, EC 1.1.1.86). Catalysed by ketol-acid reductoisomerase: ilvC.
8. (R)-3-Hydroxy-3-methyl-2-oxopentanoate => (R)-2,3-Dihydroxy-3-methylpentanoate. (R)-2,3-Dihydroxy-3-methylpentanoate + NADP+ <=> (R)-3-Hydroxy-3-methyl-2-oxopentanoate + NADPH + H+ (R05068, EC 1.1.1.86). Catalysed by ketol-acid reductoisomerase: ilvC.
9. (R)-2,3-Dihydroxy-3-methylpentanoate => (S)-3-Methyl-2-oxopentanoic acid. (R)-2,3-Dihydroxy-3-methylpentanoate <=> (S)-3-Methyl-2-oxopentanoic acid + H2O (R05070, EC 4.2.1.9). Catalysed by dihydroxy-acid dehydratase: ilvD.
10. (S)-3-Methyl-2-oxopentanoic acid <=> L-Isoleucine. L-Isoleucine + 2-Oxoglutarate <=> (S)-3-Methyl-2-oxopentanoic acid + L-Glutamate (R02199, EC 2.6.1.42). Catalysed by branched-chain amino acid aminotransferase: FBQ74_16885.

Citrate cycle, first carbon oxidation, oxaloacetate => 2-oxoglutarate (module M00010, complete in this genome):
1. Oxaloacetate + Acetyl-CoA => Citrate. Citrate + CoA <=> Acetyl-CoA + H2O + Oxaloacetate (R00351, EC 2.3.3.1, 2.3.3.5). Catalysed by citrate synthase: gltA (FBQ74_08810); 2-methylcitrate synthase: prpC (FBQ74_04100).
2. Citrate => Isocitrate. Citrate <=> cis-Aconitate + H2O (R01325, EC 4.2.1.3). Catalysed by aconitate hydratase: acnA (FBQ74_01470); aconitate hydratase 2 / 2-methylisocitrate dehydratase: acnB (FBQ74_14145). Then: Isocitrate <=> cis-Aconitate + H2O (R01900, EC 4.2.1.3). Catalysed by aconitate hydratase: acnA; aconitate hydratase 2 / 2-methylisocitrate dehydratase: acnB. Alternatively: Citrate <=> Isocitrate (R01324, EC 4.2.1.3). Catalysed by aconitate hydratase: acnA; aconitate hydratase 2 / 2-methylisocitrate dehydratase: acnB.
3. Isocitrate => 2-Oxoglutarate. Isocitrate + NADP+ <=> Oxalosuccinate + NADPH + H+ (R01899, EC 1.1.1.42). Catalysed by isocitrate dehydrogenase: FBQ74_07430. Then: Oxalosuccinate <=> 2-Oxoglutarate + CO2 (R00268, EC 1.1.1.42). Catalysed by isocitrate dehydrogenase: FBQ74_07430. Alternatively: Isocitrate + NADP+ <=> 2-Oxoglutarate + CO2 + NADPH + H+ (R00267, EC 1.1.1.42). Catalysed by isocitrate dehydrogenase: FBQ74_07430. Alternatively: Isocitrate + NAD+ <=> 2-Oxoglutarate + CO2 + NADH + H+ (R00709, EC 1.1.1.41). Catalysed by isocitrate dehydrogenase (NAD+): FBQ74_13035.

Leucine biosynthesis, 2-oxoisovalerate => 2-oxoisocaproate (module M00432, complete in this genome):
1. 3-Methyl-2-oxobutanoic acid + Acetyl-CoA => alpha-Isopropylmalate. alpha-Isopropylmalate + CoA <=> Acetyl-CoA + 3-Methyl-2-oxobutanoic acid + H2O (R01213, EC 2.3.3.13). Catalysed by 2-isopropylmalate synthase: leuA (FBQ74_13325).
2. alpha-Isopropylmalate => (2R,3S)-3-Isopropylmalate. alpha-Isopropylmalate <=> 2-Isopropylmaleate + H2O (R03968, EC 4.2.1.33). Catalysed by 3-isopropylmalate/(R)-2-methylmalate dehydratase large subunit: leuC (FBQ74_13335); 3-isopropylmalate/(R)-2-methylmalate dehydratase small subunit: leuD (FBQ74_13340). Then: (2R,3S)-3-Isopropylmalate <=> 2-Isopropylmaleate + H2O (R04001, EC 4.2.1.33). Catalysed by 3-isopropylmalate/(R)-2-methylmalate dehydratase large subunit: leuC; 3-isopropylmalate/(R)-2-methylmalate dehydratase small subunit: leuD.
3. (2R,3S)-3-Isopropylmalate => 4-Methyl-2-oxopentanoate. (2R,3S)-3-Isopropylmalate + NAD+ <=> (2S)-2-Isopropyl-3-oxosuccinate + NADH + H+ (R04426, EC 1.1.1.85). Catalysed by 3-isopropylmalate dehydrogenase: leuB (FBQ74_13330). Then: 4-Methyl-2-oxopentanoate + CO2 <=> (2S)-2-Isopropyl-3-oxosuccinate (R01652). Non-enzymatic.

Ornithine biosynthesis, glutamate => ornithine (module M00028, partly present):
1. L-Glutamate => N-Acetyl-L-glutamate. Acetyl-CoA + L-Glutamate <=> CoA + N-Acetyl-L-glutamate (R00259, EC 2.3.1.1). Catalysed by amino-acid N-acetyltransferase: FBQ74_15530.
2. N-Acetyl-L-glutamate => N-Acetyl-L-glutamate 5-phosphate. ATP + N-Acetyl-L-glutamate <=> ADP + N-Acetyl-L-glutamate 5-phosphate (R02649, EC 2.7.2.8). Catalysed by acetylglutamate kinase: argB (FBQ74_15510).
3. N-Acetyl-L-glutamate 5-phosphate => N-Acetyl-L-glutamate 5-semialdehyde. N-Acetyl-L-glutamate 5-semialdehyde + Orthophosphate + NADP+ <=> N-Acetyl-L-glutamate 5-phosphate + NADPH + H+ (R03443, EC 1.2.1.38). Catalysed by N-acetyl-gamma-glutamyl-phosphate reductase: argC (FBQ74_15505).
4. N-Acetyl-L-glutamate 5-semialdehyde => N-Acetylornithine. N-Acetylornithine + 2-Oxoglutarate <=> N-Acetyl-L-glutamate 5-semialdehyde + L-Glutamate (R02283, EC 2.6.1.11). Catalysed by acetylornithine/N-succinyldiaminopimelate aminotransferase: FBQ74_15670.
5. N-Acetylornithine => L-Ornithine. Reaction R00669 or R02282. No gene is listed for this step.

Isoleucine biosynthesis, pyruvate => 2-oxobutanoate (module M00535, partly present):
1. Pyruvate => (R)-2-Methylmalate. Reaction R07399. No gene is listed for this step.
2. (R)-2-Methylmalate => 2-Methylmaleate. (R)-2-Methylmalate <=> 2-Methylmaleate + H2O (R03896, EC 4.2.1.35). Catalysed by 3-isopropylmalate/(R)-2-methylmalate dehydratase large subunit: leuC; 3-isopropylmalate/(R)-2-methylmalate dehydratase small subunit: leuD.
3. 2-Methylmaleate => D-erythro-3-Methylmalate. 2-Methylmaleate + H2O <=> D-erythro-3-Methylmalate (R03898, EC 4.2.1.35). Catalysed by 3-isopropylmalate/(R)-2-methylmalate dehydratase large subunit: leuC; 3-isopropylmalate/(R)-2-methylmalate dehydratase small subunit: leuD.
4. D-erythro-3-Methylmalate => 2-Oxobutanoate. 2-Oxobutanoate + CO2 + NADH + H+ <=> D-erythro-3-Methylmalate + NAD+ (R00994, EC 1.1.1.85). Catalysed by 3-isopropylmalate dehydrogenase: leuB.

Further reactions:
  L-Aspartate => 4-Phospho-L-aspartate. ATP + L-Aspartate <=> ADP + 4-Phospho-L-aspartate (R00480, EC 2.7.2.4). Catalysed by aspartate kinase: lysC (FBQ74_14135).
  4-Phospho-L-aspartate => L-Aspartate 4-semialdehyde. L-Aspartate 4-semialdehyde + Orthophosphate + NADP+ <=> 4-Phospho-L-aspartate + NADPH + H+ (R02291, EC 1.2.1.11). Catalysed by aspartate-semialdehyde dehydrogenase: FBQ74_06520, asd (FBQ74_06695).
  2-Oxoglutarate <=> L-Glutamate. L-Alanine + 2-Oxoglutarate <=> Pyruvate + L-Glutamate (R00258, EC 2.6.1.2). Catalysed by alanine-synthesizing transaminase: FBQ74_09455.
  Links 2-Oxoglutarate + L-Phenylalanine and L-Glutamate + Phenylpyruvate. L-Phenylalanine + 2-Oxoglutarate <=> Phenylpyruvate + L-Glutamate (R00694, EC 2.6.1.1). Catalysed by aspartate aminotransferase: FBQ74_09270.
  Links 2-Oxoglutarate + L-Tyrosine and L-Glutamate + 3-(4-Hydroxyphenyl)pyruvate. L-Tyrosine + 2-Oxoglutarate <=> 3-(4-Hydroxyphenyl)pyruvate + L-Glutamate (R00734, EC 2.6.1.1). Catalysed by aspartate aminotransferase: FBQ74_09270.
  2-Oxoglutarate => Succinyl-CoA. 2-Oxoglutarate + CoA + NAD+ <=> Succinyl-CoA + CO2 + NADH + H+ (R08549, EC 1.2.1.105). Catalysed by 2-oxoglutarate dehydrogenase E1 component: FBQ74_08785; dihydrolipoyl dehydrogenase: lpdA (FBQ74_04535); 2-oxoglutarate dehydrogenase E2 component (dihydrolipoamide succinyltransferase): odhB (FBQ74_08780).
  2-Oxoadipate => Glutaryl-CoA. 2-Oxoadipate + CoA + NAD+ <=> Glutaryl-CoA + CO2 + NADH + H+ (R01933, EC 1.2.1.-). Catalysed by dihydrolipoyl dehydrogenase: lpdA; 2-oxoglutarate dehydrogenase E2 component (dihydrolipoamide succinyltransferase): odhB.
  Pyruvate => Acetyl-CoA. Pyruvate + CoA + NAD+ <=> Acetyl-CoA + CO2 + NADH + H+ (R00209, EC 1.2.1.104). Catalysed by pyruvate dehydrogenase E1 component: aceE (FBQ74_04525); dihydrolipoyl dehydrogenase: lpdA; pyruvate dehydrogenase E2 component (dihydrolipoyllysine-residue acetyltransferase): aceF (FBQ74_04530).
  3-Methyl-2-oxobutanoic acid => 2-Methylpropanoyl-CoA. 3-Methyl-2-oxobutanoic acid + CoA + NAD+ <=> 2-Methylpropanoyl-CoA + CO2 + NADH + H+ (R01210, EC 1.2.1.25). Catalysed by 2-oxoisovalerate dehydrogenase E1 component subunit alpha: FBQ74_08370; 2-oxoisovalerate dehydrogenase E1 component subunit beta: FBQ74_08365; dihydrolipoyl dehydrogenase: lpdA; 2-oxoisovalerate dehydrogenase E2 component (dihydrolipoyl transacylase): FBQ74_08360.
  2-Oxobutanoate <=> (S)-2-Aminobutanoate. (S)-2-Aminobutanoate + 2-Oxoglutarate <=> 2-Oxobutanoate + L-Glutamate (R10991, EC 2.6.1.42). Catalysed by branched-chain amino acid aminotransferase: FBQ74_16885.
  (S)-3-Methyl-2-oxopentanoic acid => (S)-2-Methylbutanoyl-CoA. (S)-3-Methyl-2-oxopentanoic acid + CoA + NAD+ <=> (S)-2-Methylbutanoyl-CoA + CO2 + NADH + H+ (R03171, EC 1.2.1.25). Catalysed by 2-oxoisovalerate dehydrogenase E1 component subunit alpha: FBQ74_08370; 2-oxoisovalerate dehydrogenase E1 component subunit beta: FBQ74_08365; dihydrolipoyl dehydrogenase: lpdA; 2-oxoisovalerate dehydrogenase E2 component (dihydrolipoyl transacylase): FBQ74_08360.
  Oxaloacetate <=> L-Aspartate. L-Aspartate + 2-Oxoglutarate <=> Oxaloacetate + L-Glutamate (R00355, EC 2.6.1.1). Catalysed by aspartate aminotransferase: FBQ74_09270.
  alpha-Isopropylmalate => (2R,3S)-3-Isopropylmalate. (2R,3S)-3-Isopropylmalate <=> alpha-Isopropylmalate (R10170, EC 4.2.1.33). Catalysed by 3-isopropylmalate/(R)-2-methylmalate dehydratase large subunit: leuC; 3-isopropylmalate/(R)-2-methylmalate dehydratase small subunit: leuD.
  (2R,3S)-3-Isopropylmalate => 4-Methyl-2-oxopentanoate. (2R,3S)-3-Isopropylmalate + NAD+ <=> 4-Methyl-2-oxopentanoate + CO2 + NADH + H+ (R10052, EC 1.1.1.85). Catalysed by 3-isopropylmalate dehydrogenase: leuB.
  4-Methyl-2-oxopentanoate <=> L-Leucine. L-Leucine + 2-Oxoglutarate <=> 4-Methyl-2-oxopentanoate + L-Glutamate (R01090, EC 2.6.1.42). Catalysed by branched-chain amino acid aminotransferase: FBQ74_16885.
  4-Methyl-2-oxopentanoate => 3-Methylbutanoyl-CoA. 4-Methyl-2-oxopentanoate + CoA + NAD+ <=> 3-Methylbutanoyl-CoA + CO2 + NADH + H+ (R01651, EC 1.2.1.25). Catalysed by 2-oxoisovalerate dehydrogenase E1 component subunit alpha: FBQ74_08370; 2-oxoisovalerate dehydrogenase E1 component subunit beta: FBQ74_08365; dihydrolipoyl dehydrogenase: lpdA; 2-oxoisovalerate dehydrogenase E2 component (dihydrolipoyl transacylase): FBQ74_08360.
  L-Alanine <=> Pyruvate. L-Alanine + Glyoxylate <=> Pyruvate + Glycine (R00369, EC 2.6.1.44). Catalysed by alanine-glyoxylate transaminase / serine-glyoxylate transaminase / serine-pyruvate transaminase: FBQ74_08335.
  2-(2'-Methylthio)ethylmalic acid <=> 3-(2'-Methylthio)ethylmalic acid (R08620, EC 4.2.1.170). Catalysed by 3-isopropylmalate/(R)-2-methylmalate dehydratase large subunit: leuC.
  Links 2-Oxo-5-methylthiopentanoic acid and Homomethionine. 2-Oxo-5-methylthiopentanoic acid + L-Amino acid <=> Homomethionine + 2-Oxo acid (R08622, EC 2.6.1.-). Catalysed by branched-chain amino acid aminotransferase: FBQ74_16885.
  2-(3'-Methylthio)propylmalic acid <=> 3-(3'-Methylthio)propylmalic acid (R08624, EC 4.2.1.170). Catalysed by 3-isopropylmalate/(R)-2-methylmalate dehydratase large subunit: leuC.
  Links 2-Oxo-6-methylthiohexanoic acid and Dihomomethionine. 2-Oxo-6-methylthiohexanoic acid + L-Amino acid <=> Dihomomethionine + 2-Oxo acid (R08626, EC 2.6.1.-). Catalysed by branched-chain amino acid aminotransferase: FBQ74_16885.
  2-(4'-Methylthio)butylmalic acid <=> 3-(4'-Methylthio)butylmalic acid (R08628, EC 4.2.1.170). Catalysed by 3-isopropylmalate/(R)-2-methylmalate dehydratase large subunit: leuC.
  2-(5'-Methylthio)pentylmalic acid <=> 3-(5'-Methylthio)pentylmalic acid (R08634, EC 4.2.1.170). Catalysed by 3-isopropylmalate/(R)-2-methylmalate dehydratase large subunit: leuC.
  2-(6'-Methylthio)hexylmalic acid <=> 3-(6'-Methylthio)hexylmalic acid (R08641, EC 4.2.1.170). Catalysed by 3-isopropylmalate/(R)-2-methylmalate dehydratase large subunit: leuC.
  2-(7'-Methylthio)heptylmalic acid <=> 3-(7'-Methylthio)heptylmalic acid (R08645, EC 4.2.1.170). Catalysed by 3-isopropylmalate/(R)-2-methylmalate dehydratase large subunit: leuC.

Modules complete in this genome:
  Valine/isoleucine biosynthesis, pyruvate => valine / 2-oxobutanoate => isoleucine (M00019)
  Citrate cycle, first carbon oxidation, oxaloacetate => 2-oxoglutarate (M00010)
  Citrate cycle, second carbon oxidation, 2-oxoglutarate => oxaloacetate (M00011)
  Leucine biosynthesis, 2-oxoisovalerate => 2-oxoisocaproate (M00432)
  Pyruvate oxidation, pyruvate => acetyl-CoA (M00307)
